Bifidobacterium longum infantis ATCC 15697 (SysBioengLab/iLR578): Exchange/demand reaction
Organism: Bifidobacterium longum subsp. infantis
158 reactions and 111 genes.

reaction | equation | compartment | EC | gene rule | PMID
Demand for ATP, Cytosolic | ATP + Water → ADP + proton + hydrogenphosphate | cytosol | - | - | -
exchange reaction for Pyridoxamine | Pyridoxamine ⇌ | extracellular space | - | Blon_1695 | -
exchange reaction for Pyridoxal | Pyridoxal ⇌ | extracellular space | - | Blon_1695 | -
exchange reaction for Pyridoxine | Pyridoxine ⇌ | extracellular space | - | Blon_1695 | -
DNA replication | → DNA replication | cytosol | - | (Blon_0001 and Blon_1015 and Blon_0160 and Blon_1616 and Blon_0173 and Blon_0175 and Blon_1995 and Blon_2131 and Blon_0006 and Blon_0007 and Blon_0730 and Blon_0891 and Blon_0907 and Blon_0908 and Blon_0961 and Blon_0966 and Blon_1249 and Blon_1791 and Blon_0003 and Blon_0235 and Blon_0590 and Blon_0808 and Blon_0817) or (Blon_0001 and Blon_1015 and Blon_0160 and Blon_1616 and Blon_0173 and Blon_0175 and Blon_1995 and Blon_2131 and Blon_0006 and Blon_0007 and Blon_0730 and Blon_0891 and Blon_0907 and Blon_0908 and Blon_0961 and Blon_0966 and Blon_1249 and Blon_0590 and Blon_0817) or (Blon_0001 and Blon_1015 and Blon_0160 and Blon_1616 and Blon_0173 and Blon_0175 and Blon_1995 and Blon_2131 and Blon_0006 and Blon_0007 and Blon_0730 and Blon_0891 and Blon_0907 and Blon_0908 and Blon_0961 and Blon_0966 and Blon_1791 and Blon_0003 and Blon_0808) or (Blon_0001 and Blon_1015 and Blon_0160 and Blon_1616 and Blon_0173 and Blon_0175 and Blon_1995 and Blon_2131 and Blon_0006 and Blon_0007 and Blon_0730 and Blon_0891 and Blon_0907 and Blon_0908 and Blon_0961 and Blon_0966 and Blon_1791 and Blon_0003 and Blon_0817) or (Blon_0001 and Blon_1015 and Blon_0160 and Blon_1616 and Blon_0173 and Blon_0175 and Blon_1995 and Blon_2131 and Blon_0006 and Blon_0007 and Blon_0730 and Blon_0891 and Blon_0907 and Blon_0908 and Blon_0961 and Blon_0966 and Blon_0003 and Blon_0235 and Blon_0808) or (Blon_0001 and Blon_1015 and Blon_0160 and Blon_1616 and Blon_0173 and Blon_0175 and Blon_1995 and Blon_2131 and Blon_0006 and Blon_0007 and Blon_0730 and Blon_0891 and Blon_0907 and Blon_0908 and Blon_0961 and Blon_0966 and Blon_0003 and Blon_0590 and Blon_0808) | -
Protein biosynthesis | → Protein biosynthesis | cytosol | - | Blon_1012 or Blon_1056 or Blon_1153 or Blon_1487 or Blon_1602 or Blon_1612 or Blon_1867 or (Blon_1883 and Blon_1884) or Blon_0191 or (Blon_1924 and Blon_1925) or (Blon_1965 and Blon_1966 and Blon_1967 and Blon_1968 and Blon_1969) or Blon_2133 or Blon_2161 or Blon_2178 or (Blon_2210 and Blon_2212 and Blon_2214 and Blon_2218 and Blon_2220 Blon_2222 and Blon_2223 and Blon_2224 and Blon_2225 and Blon_2226 and Blon_2227 and Blon_2228 and Blon_2229 and Blon_2230 and Blon_2231 and Blon_2232 and Blon_2233 and Blon_2234 and Blon_2235 and Blon_2236 and Blon_2237 and Blon_2238) or (Blon_2213 and Blon_2219 and Blon_2221) or (Blon_2244 and Blon_2245) or Blon_2255 or (Blon_2266 and Blon_2267) or Blon_2271 or Blon_2293 or (Blon_2300 and Blon_2301) or Blon_2318 or (Blon_0234 and Blon_0236 and Blon_0237) or Blon_2426 or (Blon_0258 and Blon_0259 and Blon_0260) or Blon_0275 or Blon_0338 or Blon_0383 Blon_0393 or Blon_0401 or Blon_0420 or Blon_0547 or Blon_0574 or Blon_0589 or Blon_0064 or Blon_0653 or (Blon_0705 and Blon_0706) or (Blon_0903 and Blon_0904) | -
RNA transcription | → RNA transcription | cytosol | - | Blon_2048 and Blon_2049 and Blon_2052 and Blon_2199 and Blon_2211 and Blon_2487 and Blon_2498 and Blon_0350 and Blon_0400 and Blon_0960 | -
Boundary reactions, cytosol, leaves the system: 4-Hydroxy-benzyl alcohol; glycolaldehyde.
Boundary reactions, cytosol, both ways: 4,5-dihydroxy-2,3-pentanedione; Produced biomass.
Boundary reactions, extracellular space, both ways: (S)-propane-1,2-diol; 4-Aminobenzoate; 5-Methyltetrahydrofolate; chenodeoxycholate; protein-linked serine or threonine residue (O-glycosylation site); T antigen (core 1); Tn antigen; acetate; acetaldehyde; N-acetyl-D-galactosamine; N-acetyl-D-glucosamine; N-acetylneuraminate; Adenine; L-alanine; L-alanyl-L-aspartate; L-alanyl-L-glutamine; L-alanyl-L-glutamate; L-alanylglycine; L-alanyl-L-histidine; L-alanyl-L-leucine; L-alanyl-L-threonine; L-arabinose; Larch arabinogalactan, gal/ara 6:1, small amount of glcur, MW ~ 116000; Arabinotriose; Arbutin; L-argininium(1+); L-asparagine; L-aspartate(1-); Biotin; calcium(2+); Cadmium; L-cysteinylglycine; Cholate; N,N-diacetylchitobiose; Chloride; carbon dioxide; Co2+; Core 2; Core 3; Core 4; Core 5; Core 6; Core 7; Core 8; Cu2+; L-cysteine; Dextrin; glycochenodeoxycholate; disialyl-T antigen; ethanol; F1alpha; Fe2+; Fe3+; Folate; Formate; D-Fructose; L-fucose; D-Galactose; glycolaldehyde; glycocholate; D-glucose; D-glucuronate; L-glutamine; L-glutamate(1-); Glycine; Glycyl-L-asparagine; Glycyl-L-aspartate; Glycerol; Glycerol 3-phosphate; Gly-Cys; Glycyl-L-glutamine; Glycyl-L-glutamate; Glycylleucine; Glycyl-L-methionine; Glycylphenylalanine; Glycylproline; Glycyl-L-tyrosine; GlcNAc-alpha-1,4-Core 1; GlcNAc-alpha-1,4-Core 2; proton; Water; Hg2+; L-histidine; Hypoxanthine; L-isoleucine; Chicory inulin, 30 monosaccharide units (29 fru, 1 glc) on average; potassium; Kestose (2 fru, 1 glc inulin-type fructo-oligosaccharide); Kestopentaose (4 fru, 1 glc inulin-type fructo-oligosaccharide); Kestotetraose (3 fru, 1 glc inulin-type fructo-oligosaccharide); (S)-lactate; Lactose; L-leucine; L-lysinium(1+); Maltose; Maltohexaose; maltotriose; D-Mannose; mannotriose (beta-1,4); Melibiose; D-Methionine; L-methionine; L-methionyl-L-alanine; L-methionine-R-sulfoxide; L-Methionine Sulfoxide; magnesium; Mn2+; D-Mannitol; Sodium; Nicotinate; Ammonium; nickel; O2; oxalate(2-); Lead; L-phenylalanine; hydrogenphosphate; (R)-Pantothenate; Diphosphate; L-proline; Raffinose; D-ribose; Riboflavin; L-Rhamnose; sialyl-T antigen; sialyl-Tn antigen; Salicin; L-serine; sulfate; Stachyose; Succinate; Sucrose; Taurine; taurocholate; taurochenodeoxycholate; 5,6,7,8-Tetrahydrofolate; Thiamin; L-threonine; Trehalose; L-tryptophan; L-tyrosine; uracil; Urea; L-valine; Xanthine; aldehydo-D-xylose; Zinc.

Genes: Blon_1695, Blon_0001, Blon_1015, Blon_0160, Blon_1616, Blon_0173, Blon_0175, Blon_1995, Blon_2131, Blon_0006, Blon_0007, Blon_0730, Blon_0891, Blon_0907, Blon_0908, Blon_0961, Blon_0966, Blon_1249, Blon_1791, Blon_0003, Blon_0235, Blon_0590, Blon_0808, Blon_0817, Blon_1012, Blon_1056, Blon_1153, Blon_1487, Blon_1602, Blon_1612, Blon_1867, Blon_1883, Blon_1884, Blon_0191, Blon_1924, Blon_1925, Blon_1965, Blon_1966, Blon_1967, Blon_1968, Blon_1969, Blon_2133, Blon_2161, Blon_2178, Blon_2210, Blon_2212, Blon_2214, Blon_2218, Blon_2220, Blon_2222, Blon_2223, Blon_2224, Blon_2225, Blon_2226, Blon_2227, Blon_2228, Blon_2229, Blon_2230, Blon_2231, Blon_2232, Blon_2233, Blon_2234, Blon_2235, Blon_2236, Blon_2237, Blon_2238, Blon_2213, Blon_2219, Blon_2221, Blon_2244, Blon_2245, Blon_2255, Blon_2266, Blon_2267, Blon_2271, Blon_2293, Blon_2300, Blon_2301, Blon_2318, Blon_0234, Blon_0236, Blon_0237, Blon_2426, Blon_0258, Blon_0259, Blon_0260, Blon_0275, Blon_0338, Blon_0383, Blon_0393, Blon_0401, Blon_0420, Blon_0547, Blon_0574, Blon_0589, Blon_0064, Blon_0653, Blon_0705, Blon_0706, Blon_0903, Blon_0904, Blon_2048, Blon_2049, Blon_2052, Blon_2199, Blon_2211, Blon_2487, Blon_2498, Blon_0350, Blon_0400, Blon_0960